# Styrene degradation - Acinetobacter baumannii LAC-4
KEGG pathway abal00643
Organism: Acinetobacter baumannii LAC-4 (Prokaryotes > Bacteria > other Gammaproteobacteria > Acinetobacter)
The steps and any description are KEGG's general ones. This genome's genes are matched to them by orthology.
Class: Metabolism > Xenobiotics biodegradation and metabolism

Reactions
- 4-Maleylacetoacetate <=> 4-Fumarylacetoacetate (R03181, EC 5.2.1.2). Catalysed by maleylacetoacetate isomerase: ABLAC_00660.
- 4-Fumarylacetoacetate => Fumarate + Acetoacetate. Acetoacetate + Fumarate <=> 4-Fumarylacetoacetate + H2O (R01364, EC 3.7.1.2). Catalysed by fumarylacetoacetase: ABLAC_00670.
- Acrylamide => Acrylic acid. Acrylic acid + Ammonia <=> Acrylamide + H2O (R05551, EC 3.5.1.4). Catalysed by amidase: ABLAC_27390.
- Phenylacetaldehyde => Phenylacetic acid. Phenylacetaldehyde + NAD+ + H2O <=> Phenylacetic acid + NADH + H+ (R02536, EC 1.2.1.39). Catalysed by phenylacetaldehyde dehydrogenase: ABLAC_27270.
- 2-Phenylacetamide => Phenylacetic acid. 2-Phenylacetamide + H2O <=> Phenylacetic acid + Ammonia (R02540, EC 3.5.1.4). Catalysed by amidase: ABLAC_27390.
